GCA_002925905.1 (dienerlab/2026_strain_course): L-rhamnose degradation II
Organism: an organism or community that the file does not name
4 reactions and 15 genes.

reaction | equation | compartment | EC | gene rule | PMID
rxn00149_c0: Pyruvaldehyde:NAD+ oxidoreductase | H2O + NAD + 2-Oxopropanal → 2 H+ + Pyruvate + NADH | cytosol | 1.2.1.22 | PRDB01000001_1_1227 or PRDB01000001_1_866 or PRDB01000001_1_880 or PRDB01000002_1_49 or PRDB01000005_1_69 or PRDB01000006_1_224 or PRDB01000007_1_26 or PRDB01000007_1_68 or PRDB01000007_1_75 or PRDB01000008_1_181 or PRDB01000011_1_191 | -
rxn01619_c0: rxn01619 | 2-Dehydro-3-deoxy-L-rhamnonate ⇌ Pyruvate + L-Lactaldehyde | cytosol | 4.1.2.53 | PRDB01000001_1_876 or PRDB01000004_1_182 or PRDB01000009_1_130 | -
rxn01053_c0: (S)-lactaldehyde:NAD+ oxidoreductase | H2O + NAD + L-Lactaldehyde → 2 H+ + NADH + L-Lactate | cytosol | 1.2.1.21 | PRDB01000001_1_1227 or PRDB01000001_1_866 or PRDB01000001_1_880 or PRDB01000002_1_49 or PRDB01000005_1_69 or PRDB01000006_1_224 or PRDB01000007_1_26 or PRDB01000007_1_68 or PRDB01000007_1_75 or PRDB01000008_1_181 or PRDB01000011_1_191 | -
rxn02676_c0: L-Rhamnonate hydro-lyase | L-Rhamnonate → H2O + 2-Dehydro-3-deoxy-L-rhamnonate | cytosol | 4.2.1.90 | PRDB01000009_1_128 | -